AGORA2 Pseudomonas aeruginosa PADK2 CF510: Folate metabolism
Organism: Pseudomonas aeruginosa PADK2 CF510
30 reactions and 41 genes.
Reactions are grouped by the subsystem they have in other AGORA2 strains.

1. 4-amino-4-deoxychorismate synthase (ADCS), EC 2.6.1.85
   chorismate + L-glutamine -> 4-amino-4-deoxychorismate + L-glutamate  (cytoplasm)
   Genes: 1134459.3.4032_22.peg or 1134459.3.4809_21.peg
   MetaNetX MNXR30623

2. 4-aminobenzoate synthase (ADCL), EC 4.1.3.38
   4-amino-4-deoxychorismate -> 4-Aminobenzoate + proton + Pyruvate  (cytoplasm)
   Genes: 1134459.3.5137.peg
   MetaNetX MNXR467

3. dihydropteroate synthase (DHPS), EC 2.5.1.15
   2-Amino-4-hydroxy-6-hydroxymethyl-7,8-dihydropteridine + 4-Aminobenzoate -> Dihydropteroate + Water  (cytoplasm)
   Genes: WP_003095197.1 or CF510_RS33955
   MetaNetX MNXR1587

4. dihydrofolate synthase (DHFS), EC 6.3.2.12
   ATP + Dihydropteroate + L-glutamate -> ADP + 7,8-Dihydrofolate + proton + hydrogenphosphate  (cytoplasm)
   Genes: 1134459.3.1228_11_19.peg
   MetaNetX MNXR32670

5. dihydrofolate reductase (DHFOR2), EC 1.5.1.3
   7,8-Dihydrofolate + Nicotinamide adenine dinucleotide phosphate <-> Folate + Nicotinamide adenine dinucleotide phosphate - reduced  (cytoplasm)
   Genes: CF510_RS50550 or CF510_RS54820
   MetaNetX MNXR2269

6. Dihydrofolate Reductase (DHFR), EC 1.5.1.3
   7,8-Dihydrofolate + proton + Nicotinamide adenine dinucleotide phosphate - reduced <-> Nicotinamide adenine dinucleotide phosphate + 5,6,7,8-Tetrahydrofolate  (cytoplasm)
   Genes: 1134459.3.3562_12.peg or 1134459.3.4511_12.peg
   Rhea 15012; KEGG R00939; MetaNetX MNXR97401

7. 5-Formyltetrahydrofolate:L-glutamate N-formiminotransferase (5MTHFGLUNFT)
   5-formyltetrahydrofolate(2-) + L-glutamate <-> proton + N-Formyl-L-glutamate + 5,6,7,8-Tetrahydrofolate  (cytoplasm)
   Genes: WP_003118478.1 or CF510_RS62440

8. TetrahydrofolateL-glutamate gamma-ligase (ADP-forming) (FPGS_tm), EC 6.3.2.17
   ATP + L-glutamate + 5,6,7,8-Tetrahydrofolate -> ADP + proton + hydrogenphosphate + Tetrahydrofolyl-[Glu](2)  (cytoplasm)
   Genes: 1134459.3.1228_11_19.peg
   MetaNetX MNXR82872

9. Glutamate formiminotransferase (EC 2.1.2.5) @ Glutamate formyltransferase (GLUFORT)
   5-Formiminotetrahydrofolate + L-glutamate <-> N-Formimidoyl-L-glutamate + proton + 5,6,7,8-Tetrahydrofolate  (cytoplasm)
   Genes: WP_003118478.1 or CF510_RS62440
   MetaNetX MNXR32839

10. Glycine Cleavage System (GLYCL), EC 2.1.2.10
   Glycine + Nicotinamide adenine dinucleotide + 5,6,7,8-Tetrahydrofolate -> Carbon dioxide + 5,10-Methylenetetrahydrofolate + Nicotinamide adenine dinucleotide - reduced + Ammonium  (cytoplasm)
   Genes: WP_003112584.1 or CF510_RS45415
   MetaNetX MNXR83036

11. methylenetetrahydrofolate reductase NADPH2 (METFR), EC 1.5.1.20
   5-Methyltetrahydrofolate + Nicotinamide adenine dinucleotide phosphate <-> 2 proton + 5,10-Methylenetetrahydrofolate + Nicotinamide adenine dinucleotide phosphate - reduced  (cytoplasm)
   Genes: CF510_RS55205
   MetaNetX MNXR3645

12. Methylenetetrahydrofolate Dehydrogenase (NADP) (MTHFD), EC 1.5.1.5
   5,10-Methylenetetrahydrofolate + Nicotinamide adenine dinucleotide phosphate <-> 5,10-Methenyltetrahydrofolate + Nicotinamide adenine dinucleotide phosphate - reduced  (cytoplasm)
   Genes: (CF510_RS61345 or CF510_RS61280 or CF510_RS52445) and (CF510_RS52445 or CF510_RS61280 or CF510_RS61345)
   Rhea 22815; KEGG R01220; MetaNetX MNXR101749

13. aminomethyltransferase (FOMETR)
   5-formyltetrahydrofolate(2-) + proton <-> Water + 5,10-Methenyltetrahydrofolate  (cytoplasm)
   Genes: WP_003112584.1 or CF510_RS45415
   MetaNetX MNXR2272

14. Methenyltetrahydrofolate Cyclohydrolase (MTHFC), EC 3.5.4.9
   Water + 5,10-Methenyltetrahydrofolate <-> 10-Formyltetrahydrofolate + proton  (cytoplasm)
   Genes: (CF510_RS61280 or CF510_RS52445 or CF510_RS61345) and (CF510_RS52445 or CF510_RS61280 or CF510_RS61345)
   Rhea 23703; KEGG R01655; MetaNetX MNXR101748

15. Folylpolyglutamate Synthetase (10Fthf) (FPGS7), EC 6.3.2.17
   10-Formyltetrahydrofolate + ATP + 4 L-glutamate -> 10-formyltetrahydrofolate-[Glu](5) + ADP + 3 Water + proton + hydrogenphosphate  (cytoplasm)
   Genes: CF510_RS39100 and CF510_RS39100
   MetaNetX MNXR81305

16. formyltetrahydrofolate deformylase (FTHFD), EC 3.5.1.10
   10-Formyltetrahydrofolate + Water -> Formate + proton + 5,6,7,8-Tetrahydrofolate  (cytoplasm)
   Genes: CF510_RS35610 or WP_003118331.1 or CF510_RS61285 or WP_003101174.1 or WP_003118346.1 or CF510_RS61350
   MetaNetX MNXR2317

17. Formate:dihydrofolate ligase (ADP-forming) (FDHFL)
   ATP + 7,8-Dihydrofolate + Formate <-> 10-Formyldihydrofolate + ADP + hydrogenphosphate  (cytoplasm)
   Genes: WP_003117095.1

18. rxn03005 (THFHL)
   N2-Formyl-N1-(5-phospho-D-ribosyl)glycinamide + 2 proton + 5,6,7,8-Tetrahydrofolate <-> N1-(5-Phospho-D-ribosyl)glycinamide + Water + 5,10-Methenyltetrahydrofolate  (cytoplasm)
   Genes: CF510_RS45415 or WP_003112584.1

19. dihydropteroate synthase (FOLD3), EC 2.5.1.15
   2-Amino-4-hydroxy-6-hydroxymethyl-7,8-dihydropteridine diphosphate + 4-Aminobenzoate -> Dihydropteroate + Diphosphate  (cytoplasm)
   Genes: 1134459.3.166.peg
   MetaNetX MNXR69004

20. alkaline phosphatase (Dihydroneopterin) (AKP1), EC 3.1.3.1
   7,8-dihydroneopterin 3-triphosphate(4-) + 3 Water -> Dihydroneopterin + 2 proton + 3 hydrogenphosphate  (cytoplasm)
   Genes: WP_003112133.1 or CF510_RS51250 or WP_003118279.1
   MetaNetX MNXR603

21. dihydroneopterin aldolase (DHNPA), EC 4.1.2.25
   Dihydroneopterin -> 2-Amino-4-hydroxy-6-hydroxymethyl-7,8-dihydropteridine + glycolaldehyde  (cytoplasm)
   Genes: 1134459.3.4761_7.peg
   MetaNetX MNXR1567

22. 2-amino-4-hydroxy-6-hydroxymethyldihydropteridine diphosphokinase (HPPK), EC 2.7.6.3
   2-Amino-4-hydroxy-6-hydroxymethyl-7,8-dihydropteridine + ATP -> 2-Amino-4-hydroxy-6-hydroxymethyl-7,8-dihydropteridine diphosphate + AMP + proton  (cytoplasm)
   Genes: 1134459.3.143.peg or 1134459.3.4762.peg
   MetaNetX MNXR55638

23. Meso-diaminopimelate D-dehydrogenase (DAPMDH), EC 1.4.1.16
   meso-2,6-Diaminoheptanedioate + Water + Nicotinamide adenine dinucleotide phosphate <-> proton + L-2-Amino-6-oxopimelate + Nicotinamide adenine dinucleotide phosphate - reduced + Ammonium  (cytoplasm)
   Genes: 1134459.3.5054.peg
   MetaNetX MNXR93769

24. Dihydroneopterin triphosphate pyrophosphatase (DNTPPA), EC 3.6.1.-
   7,8-dihydroneopterin 3-triphosphate(4-) + Water -> Dihydroneopterin monophosphate + proton + Diphosphate  (cytoplasm)
   MetaNetX MNXR1717

25. Dihydroneopterin monophosphate dephosphorylase (DNMPPA), EC 3.6.1.-
   Dihydroneopterin monophosphate + Water -> Dihydroneopterin + hydrogenphosphate  (cytoplasm)
   MetaNetX MNXR1716

26. 5-Formethyltetrahydrofolate Cyclo-Ligase (FTHFCL), EC 6.3.3.2
   5-formyltetrahydrofolate(2-) + ATP -> ADP + 5,10-Methenyltetrahydrofolate + hydrogenphosphate  (cytoplasm)
   Genes: WP_003118040.1 or CF510_RS57140 or WP_003084901.1 or WP_003117716.1
   Rhea 10491; KEGG R02301; MetaNetX MNXR99668

27. GTP 7, 8-8, 9-Dihydrolase (r0120), EC 3.5.4.16
   GTP + Water -> Formamidopyrimidine nucleoside triphosphate  (cytoplasm)
   Genes: CF510_RS53060 or CF510_RS50545 or CF510_RS61815
   MetaNetX MNXR2834

28. Formamidopyrimidine Nucleoside Triphosphate 7, 8-8, 9-Dihydrolase (r0775), EC 3.5.4.16
   Formamidopyrimidine nucleoside triphosphate + Water -> 2,5-Diaminopyrimidine nucleoside triphosphate + Formate + proton  (cytoplasm)
   Genes: CF510_RS53060 or CF510_RS50545 or CF510_RS61815
   MetaNetX MNXR85297

29. GTP 7, 8-8, 9-Dihydrolase (r0777), EC 3.5.4.16
   2,5-Diaminopyrimidine nucleoside triphosphate -> 2,5-Diamino-6-(5-triphosphoryl-3,4-trihydroxy-2-oxopentyl)- amino-4-oxopyrimidine  (cytoplasm)
   Genes: CF510_RS53060 or CF510_RS50545 or CF510_RS61815
   MetaNetX MNXR74388

30. 2-Amino-4-Hydroxy-6- (Erythro-1, 2, 3-Trihydroxypropyl) Dihydropteridine Triphosphate 7, 8-8, 9-Dihydrolase (r0708), EC 3.5.4.16
   7,8-dihydroneopterin 3-triphosphate(4-) + Water -> 2,5-Diamino-6-(5-triphosphoryl-3,4-trihydroxy-2-oxopentyl)- amino-4-oxopyrimidine  (cytoplasm)
   Genes: CF510_RS50545 or CF510_RS53060 or CF510_RS61815
   MetaNetX MNXR74304

Genes: WP_003118478.1, CF510_RS62440, 1134459.3.5137.peg, 1134459.3.4032_22.peg, 1134459.3.4809_21.peg, WP_003112133.1, CF510_RS51250, WP_003118279.1, 1134459.3.5054.peg, CF510_RS50550, CF510_RS54820, 1134459.3.3562_12.peg, 1134459.3.4511_12.peg, 1134459.3.1228_11_19.peg, 1134459.3.4761_7.peg, WP_003095197.1, CF510_RS33955, WP_003117095.1, 1134459.3.166.peg, WP_003112584.1, CF510_RS45415, CF510_RS39100, WP_003118040.1, CF510_RS57140, WP_003084901.1, WP_003117716.1, CF510_RS35610, WP_003118331.1, CF510_RS61285, WP_003101174.1, WP_003118346.1, CF510_RS61350, 1134459.3.143.peg, 1134459.3.4762.peg, CF510_RS55205, CF510_RS61280, CF510_RS52445, CF510_RS61345, CF510_RS53060, CF510_RS50545, CF510_RS61815